# Base excision repair - Pseudomonas sp. Stari2
KEGG pathway psdt03410
Organism: Pseudomonas sp. Stari2 (Prokaryotes > Bacteria > other Gammaproteobacteria > Pseudomonas)
Derived from the reference map by orthology, which does not show that the pathway is active here.
Only part of this genome's gene assignments is listed here.
Class: Genetic Information Processing > Replication and repair

Base excision repair (BER) is the predominant DNA damage repair pathway for the processing of small base lesions, derived from oxidation and alkylation damages. BER is normally defined as DNA repair initiated by lesion-specific DNA glycosylases and completed by either of the two sub-pathways: short-patch BER where only one nucleotide is replaced and long-patch BER where 2-13 nucleotides are replaced. Each sub-pathway of BER relies on the formation of protein complexes that assemble at the site of the DNA lesion and facilitate repair in a coordinated fashion. This process of complex formation appears to provide an increase in specificity and efficiency to the BER pathway, thereby facilitating the maintenance of genome integrity by preventing the accumulation of highly toxic repair intermediates.

Genes
* tag (NH234_01020): DNA-3-methyladenine glycosylase I [K01246; EC 3.2.2.20]
* ligA (NH234_10360): DNA ligase (NAD+) [K01972; EC 6.5.1.2]
* ligB (NH234_27760): DNA ligase (NAD+) [K01972; EC 6.5.1.2]
* polA (NH234_01240): DNA polymerase I [K02335; EC 2.7.7.7]
* mutY (NH234_02525): A/G-specific adenine glycosylase [K03575; EC 3.2.2.31]
* ung (NH234_08040): uracil-DNA glycosylase [K03648; EC 3.2.2.27]
* mug (NH234_17030): double-stranded uracil-DNA glycosylase [K03649; EC 3.2.2.28]
* NH234_26235: DNA-3-methyladenine glycosylase [K03652; EC 3.2.2.21]
* recJ (NH234_06190): single-stranded-DNA-specific exonuclease [K07462; EC 3.1.-.-]
* mutM (NH234_28160): formamidopyrimidine-DNA glycosylase [K10563; EC 3.2.2.23, 4.2.99.18]
* nth (NH234_23785): endonuclease III [K10773; EC 3.2.2.-, 4.2.99.18]
